Pathway: Metabolic pathways - Secondary endosymbiont of Ctenarytaina eucalypti (part 3 of 3)
KEGG pathway sect01100
Organism: Secondary endosymbiont of Ctenarytaina eucalypti (Prokaryotes > Bacteria > Enterobacteria > unclassified aphid symbionts)
Derived from the reference map by orthology, which does not show that the pathway is active here.

[Further reactions]
* Thiamin monophosphate <=> Thiamin diphosphate. ATP + Thiamin monophosphate <=> ADP + Thiamin diphosphate (R00617, EC 2.7.4.16). Catalysed by thiamine-monophosphate kinase: A359_00250.
* Demethylmenaquinol <=> Menaquinol. Demethylmenaquinol + S-Adenosyl-L-methionine <=> Menaquinol + S-Adenosyl-L-homocysteine (R09736, EC 2.1.1.163). Catalysed by demethylmenaquinone methyltransferase / 2-methoxy-6-polyprenyl-1,4-benzoquinol methylase: A359_08700.
* Nicotinate D-ribonucleotide <=> Deamino-NAD+. ATP + Nicotinate D-ribonucleotide <=> Diphosphate + Deamino-NAD+ (R03005, EC 2.7.7.1, 2.7.7.18). Catalysed by nicotinate-nucleotide adenylyltransferase: A359_05120; HTH-type transcriptional regulator, transcriptional repressor of NAD biosynthesis genes: A359_07320.
* Deamino-NAD+ <=> NAD+. ATP + Deamino-NAD+ + Ammonia <=> AMP + Diphosphate + NAD+ (R00189, EC 6.3.1.5). Catalysed by NAD+ synthase: A359_03420.
* Enzyme N6-(dihydrolipoyl)lysine <=> Enzyme N6-(lipoyl)lysine. Enzyme N6-(dihydrolipoyl)lysine + NAD+ <=> Enzyme N6-(lipoyl)lysine + NADH + H+ (R07618, EC 1.8.1.4). Catalysed by dihydrolipoyl dehydrogenase: A359_05660.
* N-Acetyl-L-citrulline <=> L-Citrulline. N-Acetyl-L-citrulline + H2O <=> Acetate + L-Citrulline (R09107, EC 3.5.1.16). Catalysed by acetylornithine deacetylase: A359_00590.
* Anthraniloyl-CoA <=> 2-Methylquinolin-4-ol. Anthraniloyl-CoA + 2 Malonyl-CoA <=> 2-Methylquinolin-4-ol + 3 CO2 + 3 CoA (R12049, EC 2.3.1.-). Catalysed by acyl carrier protein: A359_08280.
* Indoleglycerol phosphate <=> Indole. Indoleglycerol phosphate <=> Indole + D-Glyceraldehyde 3-phosphate (R02340, EC 4.2.1.20). Catalysed by tryptophan synthase alpha chain: A359_07590; tryptophan synthase beta chain: A359_07580.
* Shikimate <=> Shikimate 3-phosphate. ATP + Shikimate <=> ADP + Shikimate 3-phosphate (R02412, EC 2.7.1.71). Catalysed by shikimate kinase: A359_07680.
* Inosine <=> Hypoxanthine. Inosine + Orthophosphate <=> Hypoxanthine + alpha-D-Ribose 1-phosphate (R01863, EC 2.4.2.1). Catalysed by purine-nucleoside phosphorylase: A359_07330.
* S-Adenosyl-L-homocysteine <=> S-Ribosyl-L-homocysteine. S-Adenosyl-L-homocysteine + H2O <=> S-Ribosyl-L-homocysteine + Adenine (R00194, EC 3.2.2.9). Catalysed by adenosylhomocysteine nucleosidase: A359_03950.
* 7,8-Dihydroneopterin 3'-triphosphate <=> 6-Pyruvoyltetrahydropterin. 7,8-Dihydroneopterin 3'-triphosphate <=> 6-Pyruvoyltetrahydropterin + Triphosphate (R04286, EC 4.2.3.12). Catalysed by 6-pyruvoyltetrahydropterin/6-carboxytetrahydropterin synthase: A359_01520.
* N-Acetylornithine <=> L-Ornithine. N-Acetylornithine + H2O <=> Acetate + L-Ornithine (R00669, EC 3.5.1.16). Catalysed by acetylornithine deacetylase: A359_00590.
* 8-Amino-7-(carboxyamino)nonanoate <=> Dethiobiotin. 8-Amino-7-(carboxyamino)nonanoate + ATP <=> Dethiobiotin + ADP + Orthophosphate (R12934, EC 6.3.3.3). Catalysed by dethiobiotin synthetase: A359_00820.
* 1D-myo-Inositol 3-phosphate <=> myo-Inositol. 1D-myo-Inositol 3-phosphate + H2O <=> myo-Inositol + Orthophosphate (R01187, EC 3.1.3.25). Catalysed by myo-inositol-1(or 4)-monophosphatase: A359_08420.
* Dihydrolipoylprotein <=> Lipoylprotein. Dihydrolipoylprotein + NAD+ <=> Lipoylprotein + NADH + H+ (R03815, EC 1.8.1.4). Catalysed by dihydrolipoyl dehydrogenase: A359_05660.
* sn-Glycerol 3-phosphate <=> 1-Acyl-sn-glycerol 3-phosphate. sn-Glycerol 3-phosphate + Acyl-CoA <=> 1-Acyl-sn-glycerol 3-phosphate + CoA (R00851, EC 2.3.1.15). Catalysed by glycerol-3-phosphate O-acyltransferase: A359_06640.
* 1-Acyl-sn-glycerol 3-phosphate <=> Phosphatidate. Phosphatidate + CoA <=> 1-Acyl-sn-glycerol 3-phosphate + Acyl-CoA (R02241, EC 2.3.1.51). Catalysed by 1-acyl-sn-glycerol-3-phosphate acyltransferase: A359_06620.
* 3-Phosphonooxypyruvate <=> O-Phospho-L-serine. O-Phospho-L-serine + 2-Oxoglutarate <=> 3-Phosphonooxypyruvate + L-Glutamate (R04173, EC 2.6.1.52). Catalysed by phosphoserine aminotransferase: A359_01380.
* D-Glucose 1-phosphate <=> D-Glucose 6-phosphate (R08639, EC 5.4.2.2). Catalysed by phosphoglucomutase: A359_03060.
* UDP-glucuronate <=> UDP-D-galacturonate (R01385, EC 5.1.3.6). Catalysed by UDP-glucuronate 4-epimerase: A359_01790.
* Ubiquinone + NADH + H+ => Ubiquinol + NAD+. Ubiquinone + NADH + H+ + 4 H+ <=> Ubiquinol + NAD+ + 4 H+ (R11945, EC 7.1.1.2). Catalysed by NADH-quinone oxidoreductase subunit A: A359_05920; NADH-quinone oxidoreductase subunit B: A359_05910; NADH-quinone oxidoreductase subunit E: A359_05890; NADH-quinone oxidoreductase subunit F: A359_05880; NADH-quinone oxidoreductase subunit G: A359_05870; NADH-quinone oxidoreductase subunit H: A359_05860; NADH-quinone oxidoreductase subunit I: A359_05850; NADH-quinone oxidoreductase subunit J: A359_05840; NADH-quinone oxidoreductase subunit K: A359_05830; NADH-quinone oxidoreductase subunit L: A359_05820; NADH-quinone oxidoreductase subunit M: A359_05810; NADH-quinone oxidoreductase subunit N: A359_05800; NADH-quinone oxidoreductase subunit C/D: A359_05900.
* D-Ribose 5-phosphate <=> 5-Phospho-alpha-D-ribose 1-diphosphate. ATP + D-Ribose 5-phosphate <=> AMP + 5-Phospho-alpha-D-ribose 1-diphosphate (R01049, EC 2.7.6.1). Catalysed by ribose-phosphate pyrophosphokinase: A359_04600.
* 2-Oxoadipate <=> Glutaryl-CoA. 2-Oxoadipate + CoA + NAD+ <=> Glutaryl-CoA + CO2 + NADH + H+ (R01933, EC 1.2.1.-). Catalysed by dihydrolipoyl dehydrogenase: A359_05660; 2-oxoglutarate dehydrogenase E2 component (dihydrolipoamide succinyltransferase): A359_00680.
* Malonyl-[acyl-carrier protein] + Hexadecanoyl-[acp] <=> 3-Oxostearoyl-[acp]. Hexadecanoyl-[acp] + Malonyl-[acyl-carrier protein] <=> 3-Oxostearoyl-[acp] + Acyl-carrier protein + CO2 (R07762, EC 2.3.1.41). Catalysed by 3-oxoacyl-[acyl-carrier-protein] synthase I: A359_08670.
* 3-Oxostearoyl-[acp] <=> (3R)-3-Hydroxyoctadecanoyl-[acyl-carrier protein]. 3-Oxostearoyl-[acp] + NADPH + H+ <=> (3R)-3-Hydroxyoctadecanoyl-[acyl-carrier protein] + NADP+ (R07763, EC 1.1.1.100). Catalysed by 3-oxoacyl-[acyl-carrier protein] reductase: A359_08290.
* (3R)-3-Hydroxyoctadecanoyl-[acyl-carrier protein] <=> (2E)-Octadecenoyl-[acp]. (3R)-3-Hydroxyoctadecanoyl-[acyl-carrier protein] <=> (2E)-Octadecenoyl-[acp] + H2O (R07764, EC 2.3.1.-, 4.2.1.-). Catalysed by 3-hydroxyacyl-[acyl-carrier-protein] dehydratase: A359_09490.
* (2E)-Octadecenoyl-[acp] <=> Octadecanoyl-[acyl-carrier protein]. (2E)-Octadecenoyl-[acp] + NADH + H+ <=> Octadecanoyl-[acyl-carrier protein] + NAD+ (R07765, EC 1.3.1.9). Catalysed by enoyl-[acyl-carrier protein] reductase I: A359_01930.
* CoA <=> Acyl-carrier protein. CoA + Apo-[acyl-carrier protein] <=> Adenosine 3',5'-bisphosphate + Acyl-carrier protein (R01625, EC 2.7.8.7). Catalysed by holo-[acyl-carrier protein] synthase: A359_07790.
* Propanoyl-CoA <=> Propanoyl phosphate. Propanoyl-CoA + Orthophosphate <=> Propanoyl phosphate + CoA (R00921, EC 2.3.1.8). Catalysed by phosphate acetyltransferase: A359_00750.
* L-Glutamate <=> L-Glutamine. L-Glutamine + H2O <=> L-Glutamate + Ammonia (R00256, EC 6.3.5.5). Catalysed by carbamoyl-phosphate synthase large subunit: A359_05550; carbamoyl-phosphate synthase small subunit: A359_05560.
* Pyruvate <=> Acetyl-CoA. Pyruvate + CoA + NAD+ <=> Acetyl-CoA + CO2 + NADH + H+ (R00209, EC 1.2.1.104). Catalysed by pyruvate dehydrogenase E1 component: A359_05640; dihydrolipoyl dehydrogenase: A359_05660; pyruvate dehydrogenase E2 component (dihydrolipoyllysine-residue acetyltransferase): A359_05650.
* D-Alanine <=> D-Alanyl-D-alanine. ATP + 2 D-Alanine <=> ADP + Orthophosphate + D-Alanyl-D-alanine (R01150, EC 6.3.2.4). Catalysed by D-alanine-D-alanine ligase: A359_02510.
* L-Cysteine + [Enzyme]-cysteine <=> [Enzyme]-S-sulfanylcysteine. [Enzyme]-cysteine + L-Cysteine <=> [Enzyme]-S-sulfanylcysteine + L-Alanine (R07460, EC 2.8.1.7). Catalysed by cysteine desulfurase: A359_08440.
* Phosphoenolpyruvate <=> Pyruvate. Nucleoside triphosphate + Pyruvate <=> NDP + Phosphoenolpyruvate (R02320, EC 2.7.1.40). Catalysed by pyruvate kinase: A359_07850.
* 2-Oxoglutarate <=> Succinyl-CoA. 2-Oxoglutarate + CoA + NAD+ <=> Succinyl-CoA + CO2 + NADH + H+ (R08549, EC 1.2.1.105). Catalysed by 2-oxoglutarate dehydrogenase E1 component: A359_00670; dihydrolipoyl dehydrogenase: A359_05660; 2-oxoglutarate dehydrogenase E2 component (dihydrolipoamide succinyltransferase): A359_00680.
* GTP <=> Guanosine 3'-diphosphate 5'-triphosphate. ATP + GTP <=> AMP + Guanosine 3'-diphosphate 5'-triphosphate (R00429, EC 2.7.6.5). Catalysed by GTP pyrophosphokinase: A359_01570; GTP diphosphokinase / guanosine-3',5'-bis(diphosphate) 3'-diphosphatase: A359_06820.
* Guanosine 3'-diphosphate 5'-triphosphate <=> Guanosine 3',5'-bis(diphosphate). Guanosine 3'-diphosphate 5'-triphosphate + H2O <=> Guanosine 3',5'-bis(diphosphate) + Orthophosphate (R03409, EC 3.6.1.11, 3.6.1.40). Catalysed by exopolyphosphatase / guanosine-5'-triphosphate,3'-diphosphate pyrophosphatase: A359_07830.
* Guanosine 3',5'-bis(diphosphate) <=> GDP. Guanosine 3',5'-bis(diphosphate) + H2O <=> GDP + Diphosphate (R00336, EC 3.1.7.2). Catalysed by GTP diphosphokinase / guanosine-3',5'-bis(diphosphate) 3'-diphosphatase: A359_06820.
* GDP <=> GTP. GTP + Pyruvate <=> GDP + Phosphoenolpyruvate (R00430, EC 2.7.1.40). Catalysed by pyruvate kinase: A359_07850.
* GTP <=> 3',5'-Cyclic GMP. GTP <=> 3',5'-Cyclic GMP + Diphosphate (R00434, EC 4.6.1.1). Catalysed by adenylate cyclase, class 1: A359_04200.
* Guanine <=> GMP. GMP + Diphosphate <=> Guanine + 5-Phospho-alpha-D-ribose 1-diphosphate (R01229, EC 2.4.2.22). Catalysed by xanthine phosphoribosyltransferase: A359_07920.
* Xanthine <=> Xanthosine 5'-phosphate. Xanthosine 5'-phosphate + Diphosphate <=> Xanthine + 5-Phospho-alpha-D-ribose 1-diphosphate (R02142, EC 2.4.2.22). Catalysed by xanthine phosphoribosyltransferase: A359_07920.
* Xanthosine <=> Xanthine. Xanthosine + Orthophosphate <=> Xanthine + alpha-D-Ribose 1-phosphate (R02297, EC 2.4.2.1). Catalysed by purine-nucleoside phosphorylase: A359_07330.
* dGTP <=> dGMP. dGTP + H2O <=> dGMP + Diphosphate (R01855, EC 3.6.1.-). Catalysed by XTP/dITP diphosphohydrolase: A359_08540.
* Deoxyguanosine <=> Guanine. Deoxyguanosine + Orthophosphate <=> Guanine + 2-Deoxy-D-ribose 1-phosphate (R01969, EC 2.4.2.1). Catalysed by purine-nucleoside phosphorylase: A359_07330.
* Dihydrofolate <=> Folate. Dihydrofolate + NAD+ <=> Folate + NADH + H+ (R02235, EC 1.5.1.3). Catalysed by dihydrofolate reductase: A359_05540.
* Folate <=> Tetrahydrofolate. Tetrahydrofolate + 2 NAD+ <=> Folate + 2 NADH + 2 H+ (R00937, EC 1.5.1.3). Catalysed by dihydrofolate reductase: A359_05540.
* Tetrahydrofolate <=> 10-Formyltetrahydrofolate. L-Methionyl-tRNA + 10-Formyltetrahydrofolate <=> Tetrahydrofolate + N-Formylmethionyl-tRNA (R03940, EC 2.1.2.9). Catalysed by methionyl-tRNA formyltransferase: A359_09240.
* Folate <=> Tetrahydrofolate. Tetrahydrofolate + 2 NADP+ <=> Folate + 2 NADPH + 2 H+ (R00940, EC 1.5.1.3). Catalysed by dihydrofolate reductase: A359_05540.
* Dihydrofolate <=> Folate. Dihydrofolate + NADP+ <=> Folate + NADPH + H+ (R02236, EC 1.5.1.3). Catalysed by dihydrofolate reductase: A359_05540.
* P1,P4-Bis(5'-adenosyl)tetraphosphate <=> ADP. P1,P4-Bis(5'-adenosyl)tetraphosphate + H2O <=> 2 ADP (R00125, EC 3.6.1.41). Catalysed by bis(5'-nucleosyl)-tetraphosphatase (symmetrical): A359_05530.
* Adenosine <=> Adenine. Adenosine + Orthophosphate <=> Adenine + alpha-D-Ribose 1-phosphate (R01561, EC 2.4.2.1). Catalysed by purine-nucleoside phosphorylase: A359_07330.
* ATP <=> 3',5'-Cyclic AMP. ATP <=> 3',5'-Cyclic AMP + Diphosphate (R00089, EC 4.6.1.1). Catalysed by adenylate cyclase, class 1: A359_04200.
* dATP <=> dADP. dATP + Pyruvate <=> dADP + Phosphoenolpyruvate (R01138, EC 2.7.1.40). Catalysed by pyruvate kinase: A359_07850.
* dADP <=> dAMP. ATP + dAMP <=> ADP + dADP (R01547, EC 2.7.4.3). Catalysed by adenylate kinase: A359_06190.
* Deoxyadenosine <=> Adenine. Deoxyadenosine + Orthophosphate <=> Adenine + 2-Deoxy-D-ribose 1-phosphate (R02557, EC 2.4.2.1). Catalysed by purine-nucleoside phosphorylase: A359_07330.
* Hypoxanthine <=> Deoxyinosine. Deoxyinosine + Orthophosphate <=> Hypoxanthine + 2-Deoxy-D-ribose 1-phosphate (R02748, EC 2.4.2.1). Catalysed by purine-nucleoside phosphorylase: A359_07330.
* Dimethylallyl diphosphate <=> tRNA containing 6-isopentenyladenosine. Dimethylallyl diphosphate + tRNA adenine <=> Diphosphate + tRNA containing 6-isopentenyladenosine (R01122, EC 2.5.1.75). Catalysed by tRNA dimethylallyltransferase: A359_04790.
* D-Fructose 1-phosphate <=> Glycerone phosphate. D-Fructose 1-phosphate <=> Glycerone phosphate + D-Glyceraldehyde (R02568, EC 4.1.2.13). Catalysed by fructose-bisphosphate aldolase, class II: A359_06570.
* D-Mannose <=> D-Mannose 6-phosphate. Protein N(pi)-phospho-L-histidine + D-Mannose <=> Protein histidine + D-Mannose 6-phosphate (R02630, EC 2.7.1.191). Catalysed by mannose PTS system EIIAB component: A359_03800; mannose PTS system EIIC component: A359_03810; mannose PTS system EIID component: A359_03820.
* beta-D-Glucose <=> beta-D-Glucose 6-phosphate. ATP + beta-D-Glucose <=> ADP + beta-D-Glucose 6-phosphate (R01600, EC 2.7.1.2). Catalysed by glucokinase: A359_09060.
* alpha-D-Glucose 6-phosphate <=> alpha-D-Glucose. Protein N(pi)-phospho-L-histidine + D-Glucose <=> Protein histidine + alpha-D-Glucose 6-phosphate (R02738, EC 2.7.1.199). Catalysed by sugar PTS system EIIA component: A359_07070.
* CDP <=> CMP. ATP + CMP <=> ADP + CDP (R00512, EC 2.7.4.25). Catalysed by CMP/dCMP kinase: A359_01360.
* dUDP <=> dUMP. ATP + dUMP <=> ADP + dUDP (R02098, EC 2.7.4.9). Catalysed by dTMP kinase: A359_08250.
* L-Serine <=> 5,10-Methylenetetrahydromethanopterin. L-Serine + 5,6,7,8-Tetrahydromethanopterin <=> 5,10-Methylenetetrahydromethanopterin + Glycine + H2O (R09099, EC 2.1.2.1). Catalysed by glycine hydroxymethyltransferase: A359_05390.
* Uroporphyrinogen I <=> Coproporphyrinogen I. Uroporphyrinogen I <=> Coproporphyrinogen I + 4 CO2 (R04972, EC 4.1.1.37). Catalysed by uroporphyrinogen decarboxylase: A359_08770.
* alpha-D-Ribose 1-phosphate <=> D-Ribose 5-phosphate (R01057, EC 5.4.2.2, 5.4.2.7). Catalysed by phosphoglucomutase: A359_03060; phosphopentomutase: A359_07340.
* Riboflavin <=> FMN. FMN + H2O <=> Riboflavin + Orthophosphate (R00548, EC 3.1.3.102). Catalysed by FMN hydrolase / 5-amino-6-(5-phospho-D-ribitylamino)uracil phosphatase: A359_01420.
* Thiamin diphosphate <=> Thiamin triphosphate. Thiamin diphosphate + ADP <=> Thiamin triphosphate + AMP (R11319, EC 2.7.4.3). Catalysed by adenylate kinase: A359_06190.
* Inositol 1-phosphate <=> myo-Inositol. Inositol 1-phosphate + H2O <=> myo-Inositol + Orthophosphate (R01185, EC 3.1.3.25). Catalysed by myo-inositol-1(or 4)-monophosphatase: A359_08420.
* 2-Polyprenyl-6-methoxyphenol <=> 2-Polyprenyl-6-methoxy-1,4-benzoquinone. 2-Polyprenyl-6-methoxyphenol + Oxygen <=> 2-Polyprenyl-6-methoxy-1,4-benzoquinone + H2O (R08773, EC 1.14.13.-). Catalysed by 2-octaprenyl-6-methoxyphenol hydroxylase: A359_05290.
* 2-Polyprenyl-6-methoxy-1,4-benzoquinone <=> 2-Polyprenyl-3-methyl-6-methoxy-1,4-benzoquinone. 2-Polyprenyl-6-methoxy-1,4-benzoquinone + S-Adenosyl-L-methionine <=> 2-Polyprenyl-3-methyl-6-methoxy-1,4-benzoquinone + S-Adenosyl-L-homocysteine (R08774). Catalysed by demethylmenaquinone methyltransferase / 2-methoxy-6-polyprenyl-1,4-benzoquinol methylase: A359_08700.
* 2-Polyprenyl-3-methyl-6-methoxy-1,4-benzoquinone <=> 2-Polyprenyl-3-methyl-5-hydroxy-6-methoxy-1,4-benzoquinone. 2-Polyprenyl-3-methyl-6-methoxy-1,4-benzoquinone + Reduced acceptor + Oxygen <=> 2-Polyprenyl-3-methyl-5-hydroxy-6-methoxy-1,4-benzoquinone + Acceptor + H2O (R08775, EC 1.14.13.-). Catalysed by 3-demethoxyubiquinol 3-hydroxylase: A359_06310.
* Links Ubiquinol and Ubiquinone. 2 Ubiquinol + Oxygen + 8 H+ <=> 2 Ubiquinone + 2 H2O + 8 H+ (R11335, EC 7.1.1.3). Catalysed by cytochrome o ubiquinol oxidase subunit II: A359_09020; cytochrome o ubiquinol oxidase subunit I: A359_09010.
* meso-2,6-Diaminoheptanedioate <=> UDP-N-acetylmuramoyl-L-alanyl-gamma-D-glutamyl-meso-2,6-diaminopimelate. ATP + UDP-N-acetylmuramoyl-L-alanyl-D-glutamate + meso-2,6-Diaminoheptanedioate <=> ADP + Orthophosphate + UDP-N-acetylmuramoyl-L-alanyl-gamma-D-glutamyl-meso-2,6-diaminopimelate (R02788, EC 6.3.2.13). Catalysed by UDP-N-acetylmuramoyl-L-alanyl-D-glutamate--2,6-diaminopimelate ligase: A359_03600.
* UDP-N-acetylmuramoyl-L-alanyl-gamma-D-glutamyl-meso-2,6-diaminopimelate <=> UDP-N-acetylmuramoyl-L-alanyl-D-glutamyl-6-carboxy-L-lysyl-D-alanyl-D-alanine. ATP + UDP-N-acetylmuramoyl-L-alanyl-gamma-D-glutamyl-meso-2,6-diaminopimelate + D-Alanyl-D-alanine <=> ADP + Orthophosphate + UDP-N-acetylmuramoyl-L-alanyl-D-glutamyl-6-carboxy-L-lysyl-D-alanyl-D-alanine (R04617, EC 6.3.2.10). Catalysed by UDP-N-acetylmuramoyl-tripeptide--D-alanyl-D-alanine ligase: A359_03590.
* UDP-N-acetylmuramoyl-L-alanyl-D-glutamyl-6-carboxy-L-lysyl-D-alanyl-D-alanine <=> Undecaprenyl-diphospho-N-acetylmuramoyl-L-alanyl-D-glutamyl-meso-2,6-diaminopimeloyl-D-alanyl-D-alanine. UDP-N-acetylmuramoyl-L-alanyl-D-glutamyl-6-carboxy-L-lysyl-D-alanyl-D-alanine + di-trans,poly-cis-Undecaprenyl phosphate <=> UMP + Undecaprenyl-diphospho-N-acetylmuramoyl-L-alanyl-D-glutamyl-meso-2,6-diaminopimeloyl-D-alanyl-D-alanine (R05630, EC 2.7.8.13). Catalysed by phospho-N-acetylmuramoyl-pentapeptide-transferase: A359_03580.
* Undecaprenyl-diphospho-N-acetylmuramoyl-L-alanyl-D-glutamyl-meso-2,6-diaminopimeloyl-D-alanyl-D-alanine <=> Undecaprenyl-diphospho-N-acetylmuramoyl-(N-acetylglucosamine)-L-alanyl-D-glutamyl-meso-2,6-diaminopimeloyl-D-alanyl-D-alanine. Undecaprenyl-diphospho-N-acetylmuramoyl-L-alanyl-D-glutamyl-meso-2,6-diaminopimeloyl-D-alanyl-D-alanine + UDP-N-acetyl-alpha-D-glucosamine <=> Undecaprenyl-diphospho-N-acetylmuramoyl-(N-acetylglucosamine)-L-alanyl-D-glutamyl-meso-2,6-diaminopimeloyl-D-alanyl-D-alanine + UDP (R05032, EC 2.4.1.227). Catalysed by UDP-N-acetylglucosamine--N-acetylmuramyl-(pentapeptide) pyrophosphoryl-undecaprenol N-acetylglucosamine transferase: A359_03560.
* Nicotinate D-ribonucleoside <=> Nicotinate. Nicotinate D-ribonucleoside + Orthophosphate <=> Nicotinate + alpha-D-Ribose 1-phosphate + H+ (R02295, EC 2.4.2.1). Catalysed by purine-nucleoside phosphorylase: A359_07330.
* NAD+ <=> NADP+. ATP + NAD+ <=> ADP + NADP+ (R00104, EC 2.7.1.23). Catalysed by NAD+ kinase: A359_04160.
* dGDP <=> dGTP. dGTP + Pyruvate <=> dGDP + Phosphoenolpyruvate (R01858, EC 2.7.1.40). Catalysed by pyruvate kinase: A359_07850.
* dGDP <=> dGMP. ATP + dGMP <=> ADP + dGDP (R02090, EC 2.7.4.8). Catalysed by guanylate kinase: A359_06800.
* dCDP <=> dCMP. ATP + dCMP <=> ADP + dCDP (R01665, EC 2.7.4.25). Catalysed by CMP/dCMP kinase: A359_01360.
* 2-(alpha-D-Mannosyl)-3-phosphoglycerate <=> 2-O-(alpha-D-Mannosyl)-D-glycerate. 2-(alpha-D-Mannosyl)-3-phosphoglycerate + H2O <=> 2-O-(alpha-D-Mannosyl)-D-glycerate + Orthophosphate (R05790, EC 3.1.3.70). Catalysed by mannosyl-3-phosphoglycerate phosphatase: A359_01070.
* L-Alanine <=> D-Alanine (R00401, EC 5.1.1.1). Catalysed by alanine racemase: A359_01730.
* Indole <=> L-Tryptophan. L-Serine + Indole <=> L-Tryptophan + H2O (R00674, EC 4.2.1.20). Catalysed by tryptophan synthase alpha chain: A359_07590; tryptophan synthase beta chain: A359_07580.
* Pyridoxal phosphate <=> Pyridoxamine phosphate. Pyridoxamine phosphate + H2O + Oxygen <=> Pyridoxal phosphate + Ammonia + Hydrogen peroxide (R00277, EC 1.4.3.5). Catalysed by pyridoxamine 5'-phosphate oxidase: A359_02040.
* O-Phospho-L-serine <=> L-Cysteine. O-Phospho-L-serine + Hydrogen sulfide <=> L-Cysteine + Orthophosphate (R07274, EC 2.5.1.47). Catalysed by cysteine synthase: A359_07100.
* Thiamine <=> Thiamin monophosphate. ATP + Thiamine <=> ADP + Thiamin monophosphate (R02134, EC 2.7.1.89). Catalysed by thiamine kinase: A359_08180.
* Thymidine <=> dTMP. ATP + Thymidine <=> ADP + dTMP (R01567, EC 2.7.1.21). Catalysed by thymidine kinase: A359_09300.
* 7,8-Diaminononanoate <=> 8-Amino-7-(carboxyamino)nonanoate. 7,8-Diaminononanoate + CO2 <=> 8-Amino-7-(carboxyamino)nonanoate (R12933, EC 6.3.3.3). Catalysed by dethiobiotin synthetase: A359_00820.
* Biotin <=> Biotinyl-5'-AMP. ATP + Biotin <=> Diphosphate + Biotinyl-5'-AMP (R01074, EC 6.3.4.15). Catalysed by BirA family transcriptional regulator, biotin operon repressor / biotin---[acetyl-CoA-carboxylase] ligase: A359_00800.
* Biotinyl-5'-AMP <=> Holo-[carboxylase]. Biotinyl-5'-AMP + Apo-[carboxylase] <=> AMP + Holo-[carboxylase] (R05145, EC 6.3.4.15). Catalysed by BirA family transcriptional regulator, biotin operon repressor / biotin---[acetyl-CoA-carboxylase] ligase: A359_00800.
* HCO3- <=> CO2. HCO3- + H+ <=> CO2 + H2O (R10092, EC 4.2.1.1). Catalysed by carbonic anhydrase: A359_03840.
* Tetrahydrobiopterin <=> 7,8-Dihydrobiopterin. Tetrahydrobiopterin + NADP+ <=> 7,8-Dihydrobiopterin + NADPH + H+ (R11765, EC 1.5.1.3). Catalysed by dihydrofolate reductase: A359_05540.
* Reduced FMN <=> Prenylated FMNH2. Dimethylallyl phosphate + Reduced FMN <=> Prenylated FMNH2 + Orthophosphate (R11225, EC 2.5.1.129). Catalysed by flavin prenyltransferase: A359_06170.
* Propanoate <=> Propanoyl phosphate. ATP + Propanoate <=> ADP + Propanoyl phosphate (R01353, EC 2.7.2.1). Catalysed by acetate kinase: A359_00760.
* D-Tagatose 6-phosphate <=> D-Tagatose 1,6-bisphosphate. D-Tagatose 6-phosphate + ATP <=> D-Tagatose 1,6-bisphosphate + ADP (R03236, EC 2.7.1.11). Catalysed by 6-phosphofructokinase 1: A359_09560.
* D-Tagatose 6-phosphate <=> D-Tagatose 1,6-bisphosphate. CTP + D-Tagatose 6-phosphate <=> CDP + D-Tagatose 1,6-bisphosphate (R03237, EC 2.7.1.11). Catalysed by 6-phosphofructokinase 1: A359_09560.
* D-Tagatose 6-phosphate <=> D-Tagatose 1,6-bisphosphate. UTP + D-Tagatose 6-phosphate <=> UDP + D-Tagatose 1,6-bisphosphate (R03238, EC 2.7.1.11). Catalysed by 6-phosphofructokinase 1: A359_09560.
* D-Tagatose 6-phosphate <=> D-Tagatose 1,6-bisphosphate. ITP + D-Tagatose 6-phosphate <=> IDP + D-Tagatose 1,6-bisphosphate (R03239, EC 2.7.1.11). Catalysed by 6-phosphofructokinase 1: A359_09560.
* myo-Inositol 4-phosphate <=> myo-Inositol. myo-Inositol 4-phosphate + H2O <=> myo-Inositol + Orthophosphate (R01186, EC 3.1.3.25). Catalysed by myo-inositol-1(or 4)-monophosphatase: A359_08420.
* Glycerone <=> Glycerol. Glycerol + NAD+ <=> Glycerone + NADH + H+ (R01034, EC 1.1.1.6). Catalysed by glycerol dehydrogenase: A359_01390.
* Putrescine <=> N-Acetylputrescine. Acetyl-CoA + Putrescine <=> CoA + N-Acetylputrescine (R01154, EC 2.3.1.57). Catalysed by diamine N-acetyltransferase: A359_00380.
* 3'-Phosphoadenylyl sulfate <=> Adenylyl sulfate. 3'-Phosphoadenylyl sulfate + H2O <=> Adenylyl sulfate + Orthophosphate (R00508, EC 3.1.3.7). Catalysed by 3'(2'), 5'-bisphosphate nucleotidase: A359_08450.
* sn-Glycerol 3-phosphate <=> Glycerone phosphate. sn-Glycerol 3-phosphate + NAD+ <=> Glycerone phosphate + NADH + H+ (R00842, EC 1.1.1.94). Catalysed by glycerol-3-phosphate dehydrogenase (NAD(P)+): A359_02220.
* sn-Glycerol 3-phosphate <=> Glycerone phosphate. sn-Glycerol 3-phosphate + NADP+ <=> Glycerone phosphate + NADPH + H+ (R00844, EC 1.1.1.94). Catalysed by glycerol-3-phosphate dehydrogenase (NAD(P)+): A359_02220.
* CDP-diacylglycerol <=> Phosphatidylglycerophosphate. CDP-diacylglycerol + sn-Glycerol 3-phosphate <=> CMP + Phosphatidylglycerophosphate (R01801, EC 2.7.8.5). Catalysed by CDP-diacylglycerol---glycerol-3-phosphate 3-phosphatidyltransferase: A359_03670.
* Phosphatidylglycerophosphate <=> Phosphatidylglycerol. Phosphatidylglycerophosphate + H2O <=> Phosphatidylglycerol + Orthophosphate (R02029, EC 3.1.3.27). Catalysed by phosphatidylglycerophosphatase A: A359_00240.
* Cardiolipin <=> Phosphatidylglycerol. 2 Phosphatidylglycerol <=> Cardiolipin + Glycerol (R07390, EC 2.7.8.-). Catalysed by cardiolipin synthase A/B: A359_01590.
* D-Glucose 6-phosphate <=> D-Glucose. ATP + D-Glucose <=> ADP + D-Glucose 6-phosphate (R00299, EC 2.7.1.2). Catalysed by glucokinase: A359_09060.
* D-Glucose 6-phosphate <=> D-Fructose 6-phosphate (R00771, EC 5.3.1.9). Catalysed by glucose-6-phosphate isomerase: A359_05610.
* Cys-Gly <=> Glycine + L-Cysteine. Cys-Gly + H2O <=> L-Cysteine + Glycine (R00899, EC 3.4.11.1). Catalysed by leucyl aminopeptidase: A359_00440.
* R-S-Cysteinylglycine <=> S-Substituted L-cysteine. R-S-Cysteinylglycine + H2O <=> S-Substituted L-cysteine + Glycine (R04951, EC 3.4.11.1). Catalysed by leucyl aminopeptidase: A359_00440.
* ITP <=> IMP. ITP + H2O <=> IMP + Diphosphate (R00720, EC 3.6.1.66). Catalysed by XTP/dITP diphosphohydrolase: A359_08540.
* ADP-ribose <=> D-Ribose 5-phosphate. ADP-ribose + H2O <=> AMP + D-Ribose 5-phosphate (R01054, EC 3.6.1.-). Catalysed by ADP compounds hydrolase: A359_07910.
* Acyl-[acyl-carrier protein] <=> trans-2,3-Dehydroacyl-[acyl-carrier protein]. Acyl-[acyl-carrier protein] + NADP+ <=> trans-2,3-Dehydroacyl-[acyl-carrier protein] + NADPH + H+ (R01404, EC 1.3.1.10). Catalysed by enoyl-[acyl-carrier protein] reductase I: A359_01930.
* Pyridoxal <=> Pyridoxamine. Pyridoxamine + H2O + Oxygen <=> Pyridoxal + Ammonia + Hydrogen peroxide (R01710, EC 1.4.3.5). Catalysed by pyridoxamine 5'-phosphate oxidase: A359_02040.
* Pyridoxal <=> Pyridoxine. Pyridoxine + Oxygen <=> Pyridoxal + Hydrogen peroxide (R01711, EC 1.4.3.5). Catalysed by pyridoxamine 5'-phosphate oxidase: A359_02040.
* (R)-S-Lactoylglutathione <=> (R)-Lactate. (R)-S-Lactoylglutathione + H2O <=> Glutathione + (R)-Lactate (R01736, EC 3.1.2.6). Catalysed by hydroxyacylglutathione hydrolase: A359_01720, A359_02140.
* Mannitol <=> D-Mannitol 1-phosphate. D-Mannitol 1-phosphate + H2O <=> Mannitol + Orthophosphate (R02167, EC 3.1.3.22). Catalysed by mannitol-1-/sugar-/sorbitol-6-/2-deoxyglucose-6-phosphatase: A359_02080.
* (S)-Lactaldehyde <=> Methylglyoxal. (S)-Lactaldehyde + NAD+ <=> Methylglyoxal + NADH + H+ (R10715, EC 1.1.1.6). Catalysed by glycerol dehydrogenase: A359_01390.
* Nicotinamide-beta-riboside <=> Nicotinamide. Nicotinamide-beta-riboside + Orthophosphate <=> Nicotinamide + alpha-D-Ribose 1-phosphate (R02294, EC 2.4.2.1). Catalysed by purine-nucleoside phosphorylase: A359_07330.
* Nicotinamide D-ribonucleotide <=> NAD+. ATP + Nicotinamide D-ribonucleotide <=> Diphosphate + NAD+ (R00137, EC 2.7.7.1, 2.7.7.18). Catalysed by nicotinate-nucleotide adenylyltransferase: A359_05120; HTH-type transcriptional regulator, transcriptional repressor of NAD biosynthesis genes: A359_07320.
* Nicotinamide D-ribonucleotide <=> Nicotinate D-ribonucleotide. Nicotinamide D-ribonucleotide + H2O <=> Nicotinate D-ribonucleotide + Ammonia (R02322, EC 3.5.1.42). Catalysed by nicotinamide-nucleotide amidase: A359_09350.
* Nicotinamide-beta-riboside <=> Nicotinamide D-ribonucleotide. ATP + Nicotinamide-beta-riboside <=> ADP + Nicotinamide D-ribonucleotide (R02324, EC 2.7.1.22). Catalysed by HTH-type transcriptional regulator, transcriptional repressor of NAD biosynthesis genes: A359_07320.
* Deoxyuridine <=> dUMP. ATP + Deoxyuridine <=> ADP + dUMP (R02099, EC 2.7.1.21). Catalysed by thymidine kinase: A359_09300.
* Deoxyuridine <=> Uracil. Deoxyuridine + Orthophosphate <=> Uracil + 2-Deoxy-D-ribose 1-phosphate (R02484, EC 2.4.2.1). Catalysed by purine-nucleoside phosphorylase: A359_07330.
* beta-D-Fructose 6-phosphate <=> alpha-D-Glucose 6-phosphate. alpha-D-Glucose 6-phosphate <=> beta-D-Fructose 6-phosphate (R02740, EC 5.3.1.9). Catalysed by glucose-6-phosphate isomerase: A359_05610.
* 2-Deoxy-D-ribose 1-phosphate <=> 2-Deoxy-D-ribose 5-phosphate (R02749, EC 5.4.2.7). Catalysed by phosphopentomutase: A359_07340.
* 3-Oxoacyl-[acyl-carrier protein] <=> (3R)-3-Hydroxyacyl-[acyl-carrier protein]. (3R)-3-Hydroxyacyl-[acyl-carrier protein] + NADP+ <=> 3-Oxoacyl-[acyl-carrier protein] + NADPH + H+ (R02767, EC 1.1.1.100). Catalysed by 3-oxoacyl-[acyl-carrier protein] reductase: A359_08290.
* (3R)-3-Hydroxyacyl-[acyl-carrier protein] <=> trans-2,3-Dehydroacyl-[acyl-carrier protein]. (3R)-3-Hydroxyacyl-[acyl-carrier protein] <=> trans-2,3-Dehydroacyl-[acyl-carrier protein] + H2O (R10208, EC 4.2.1.59). Catalysed by 3-hydroxyacyl-[acyl-carrier protein] dehydratase / trans-2-decenoyl-[acyl-carrier protein] isomerase: A359_04310; 3-hydroxyacyl-[acyl-carrier-protein] dehydratase: A359_09490.
* UDP-N-acetylmuramoyl-L-alanine <=> UDP-N-acetylmuramoyl-L-alanyl-D-glutamate. ATP + UDP-N-acetylmuramoyl-L-alanine + D-Glutamate <=> ADP + Orthophosphate + UDP-N-acetylmuramoyl-L-alanyl-D-glutamate (R02783, EC 6.3.2.9). Catalysed by UDP-N-acetylmuramoylalanine--D-glutamate ligase: A359_03570.
* UDP-N-acetylmuramoyl-L-alanyl-gamma-D-glutamyl-L-lysine <=> UDPMurNAc(oyl-L-Ala-D-gamma-Glu-L-Lys-D-Ala-D-Ala). ATP + UDP-N-acetylmuramoyl-L-alanyl-gamma-D-glutamyl-L-lysine + D-Alanyl-D-alanine <=> ADP + Orthophosphate + UDPMurNAc(oyl-L-Ala-D-gamma-Glu-L-Lys-D-Ala-D-Ala) (R04573, EC 6.3.2.10). Catalysed by UDP-N-acetylmuramoyl-tripeptide--D-alanyl-D-alanine ligase: A359_03590.
* UDPMurNAc(oyl-L-Ala-D-gamma-Glu-L-Lys-D-Ala-D-Ala) <=> MurAc(oyl-L-Ala-D-gamma-Glu-L-Lys-D-Ala-D-Ala)-diphospho-undecaprenol. UDPMurNAc(oyl-L-Ala-D-gamma-Glu-L-Lys-D-Ala-D-Ala) + di-trans,poly-cis-Undecaprenyl phosphate <=> UMP + MurAc(oyl-L-Ala-D-gamma-Glu-L-Lys-D-Ala-D-Ala)-diphospho-undecaprenol (R05629, EC 2.7.8.13). Catalysed by phospho-N-acetylmuramoyl-pentapeptide-transferase: A359_03580.
* MurAc(oyl-L-Ala-D-gamma-Glu-L-Lys-D-Ala-D-Ala)-diphospho-undecaprenol <=> Undecaprenyl-diphospho-N-acetylmuramoyl-(N-acetylglucosamine)-L-alanyl-gamma-D-glutamyl-L-lysyl-D-alanyl-D-alanine. MurAc(oyl-L-Ala-D-gamma-Glu-L-Lys-D-Ala-D-Ala)-diphospho-undecaprenol + UDP-N-acetyl-alpha-D-glucosamine <=> Undecaprenyl-diphospho-N-acetylmuramoyl-(N-acetylglucosamine)-L-alanyl-gamma-D-glutamyl-L-lysyl-D-alanyl-D-alanine + UDP (R05662, EC 2.4.1.227). Catalysed by UDP-N-acetylglucosamine--N-acetylmuramyl-(pentapeptide) pyrophosphoryl-undecaprenol N-acetylglucosamine transferase: A359_03560.
* XTP <=> Xanthosine 5'-phosphate. XTP + H2O <=> Xanthosine 5'-phosphate + Diphosphate (R02720, EC 3.6.1.66). Catalysed by XTP/dITP diphosphohydrolase: A359_08540.
* Pantetheine <=> Pantetheine 4'-phosphate. ATP + Pantetheine <=> ADP + Pantetheine 4'-phosphate (R02971, EC 2.7.1.33). Catalysed by type I pantothenate kinase: A359_02660.
* UDP-N-acetylmuramoyl-L-alanine <=> UDP-N-acetylmuramate. ATP + UDP-N-acetylmuramate + L-Alanine <=> ADP + Orthophosphate + UDP-N-acetylmuramoyl-L-alanine (R03193, EC 6.3.2.8). Catalysed by UDP-N-acetylmuramate--alanine ligase: A359_03550.
* Carbamate <=> Carbamoyl phosphate. ATP + Carbamate <=> ADP + Carbamoyl phosphate (R01395, EC 6.3.5.5). Catalysed by carbamoyl-phosphate synthase large subunit: A359_05550; carbamoyl-phosphate synthase small subunit: A359_05560.
* L-Selenocysteine <=> L-Alanine + Hydrogen selenide. L-Selenocysteine + Reduced acceptor <=> Hydrogen selenide + L-Alanine + Acceptor (R03599, EC 4.4.1.16). Catalysed by cysteine desulfurase / selenocysteine lyase: A359_03010.
* Glutaminyl-tRNA <=> L-Glutamine. ATP + L-Glutamine + tRNA(Gln) <=> AMP + Diphosphate + Glutaminyl-tRNA (R03652, EC 6.1.1.18). Catalysed by glutaminyl-tRNA synthetase: A359_06000.
* L-Selenomethionine <=> Selenomethionyl-tRNA(Met). ATP + L-Selenomethionine + tRNA(Met) <=> AMP + Diphosphate + Selenomethionyl-tRNA(Met) (R04773, EC 6.1.1.10). Catalysed by methionyl-tRNA synthetase: A359_00060.
* Propane-1,2-diol <=> Hydroxyacetone. Propane-1,2-diol + NAD+ <=> Hydroxyacetone + NADH + H+ (R10717, EC 1.1.1.6). Catalysed by glycerol dehydrogenase: A359_01390.
* (S)-2-Aminobutanoate <=> gamma-L-Glutamyl-L-2-aminobutyrate. ATP + L-Glutamate + (S)-2-Aminobutanoate <=> ADP + Orthophosphate + gamma-L-Glutamyl-L-2-aminobutyrate (R10993, EC 6.3.2.2). Catalysed by glutamate---cysteine ligase: A359_00620.
* gamma-L-Glutamyl-L-2-aminobutyrate <=> Ophthalmate. ATP + gamma-L-Glutamyl-L-2-aminobutyrate + Glycine <=> ADP + Orthophosphate + Ophthalmate (R10994, EC 6.3.2.3). Catalysed by glutathione synthase: A359_09180.
* Acyl-[acyl-carrier protein] + Malonyl-[acyl-carrier protein] <=> 3-Oxoacyl-[acyl-carrier protein] + CO2 + Acyl-carrier protein (R02768, EC 2.3.1.41). Catalysed by 3-oxoacyl-[acyl-carrier-protein] synthase I: A359_08670.

[Other genes on the map]
* A359_06490: F0F1-type ATP synthase, alpha subunit [K02108]
* A359_06470: ATP synthase, F0 subunit b [K02109]
* A359_06480: ATP synthase, F0 subunit c [K02110]
* A359_06450: proton translocating ATP synthase, F1 alpha subunit [K02111; EC 7.1.2.2, 7.2.2.1]
* A359_06430: ATP synthase, F1 beta subunit [K02112; EC 7.1.2.2, 7.2.2.1]
* A359_06460: ATP synthase, F1 delta subunit [K02113]
* A359_06420: ATP synthase, F1 epsilon subunit [K02114]
* A359_06440: ATP synthase, F1 gamma subunit [K02115]
* A359_09000: cytochrome o ubiquinol oxidase, subunit III [K02299]
* A359_08990: cytochrome o ubiquinol oxidase subunit IV [K02300]
* A359_07410: lipopolysaccharide heptosyltransferase I [K02841; EC 2.4.99.23]
* A359_07420: lipopolysaccharide heptosyltransferase II [K02843; EC 2.4.99.24]
* A359_04230: glycosyltransferase [K02844; EC 2.4.1.-]
* A359_03610: cell division protein FtsI/penicillin-binding protein 2 [K03587; EC 3.4.16.4]
* A359_09580: penicillin-binding protein 1B [K05365; EC 2.4.99.28, 3.4.16.4]
* A359_02820: penicillin-binding protein 2 [K05515; EC 3.4.16.4]

[Modules complete in this genome]
* Cysteine biosynthesis, serine => cysteine (M00021)
* Riboflavin biosynthesis, plants and bacteria, GTP => riboflavin/FMN/FAD (M00125)
* De novo purine biosynthesis, PRPP + glutamine => IMP (M00048)
* De novo pyrimidine biosynthesis, glutamine (+ PRPP) => UMP (M00051)
* ADP-LDmanHep biosynthesis, sedoheptulose-7P => ADP-LDmanHep (M00064)
* NADH:quinone oxidoreductase, prokaryotes (M00144)
* Glycolysis, core module involving three-carbon compounds (M00002)
* Pentose phosphate pathway (Pentose phosphate cycle) (M00004)
* PRPP biosynthesis, ribose-5P => PRPP (M00005)
* Pentose phosphate pathway, oxidative phase, glucose-6P => ribulose-5P (M00006)
* Glycolysis (Embden-Meyerhof pathway), glucose => pyruvate (M00001)
* Glutathione biosynthesis, glutamate => glutathione (M00118)
* Pentose phosphate pathway, non-oxidative phase, fructose-6P => ribose-5P (M00007)
* Coenzyme A biosynthesis, pantothenate => CoA (M00120)
* Assimilatory sulfate reduction, sulfate => H2S (M00176)
* UDP-Glc biosynthesis, Glc => UDP-Glc (M00549)
* Und-P-alpha-L-Ara4N biosynthesis, UDP-Glc => UDP-L-Ara4FN => Und-P-alpha-L-Ara4N (M00761)
* Cytochrome o ubiquinol oxidase (M00417)
* F-type ATPase, prokaryotes and chloroplasts (M00157)
* Phosphate acetyltransferase-acetate kinase pathway, acetyl-CoA => acetate (M00579)
* Fatty acid biosynthesis, initiation (M00082)
* Fatty acid biosynthesis, elongation (M00083)
* Pyruvate oxidation, pyruvate => acetyl-CoA (M00307)
* Phosphatidylethanolamine (PE) biosynthesis, PA => PS => PE (M00093)
* Lipoic acid biosynthesis, plants and bacteria, octanoyl-ACP => dihydrolipoyl-E2/H (M00881)
* UDP-GlcNAc biosynthesis, prokaryotes, Fru-6P => UDP-GlcNAc (M00909)
* UDP-MurNAc biosynthesis, Fru-6P => UDP-MurNAc (M00995)
* PreQ1 biosynthesis, GTP => 7-Aminomethyl-7-deazaguanine (M00988)
* UDP-GlcA/GalA biosynthesis, UDP-Glc => UDP-GlcA => UDP-GalA (M00999)

[Related pathways]
* Glycolysis / Gluconeogenesis; Citrate cycle (TCA cycle); Pentose phosphate pathway; Pentose and glucuronate interconversions; Fructose and mannose metabolism; Galactose metabolism; Ascorbate and aldarate metabolism; Fatty acid biosynthesis; Ubiquinone and other terpenoid-quinone biosynthesis; Oxidative phosphorylation; Arginine biosynthesis; Purine metabolism; Pyrimidine metabolism; Alanine, aspartate and glutamate metabolism; Glycine, serine and threonine metabolism; Monobactam biosynthesis; Cysteine and methionine metabolism; Valine, leucine and isoleucine degradation; Lysine biosynthesis; Lysine degradation; Phenylalanine, tyrosine and tryptophan biosynthesis; Taurine and hypotaurine metabolism; Selenocompound metabolism; D-Amino acid metabolism; Glutathione metabolism; Starch and sucrose metabolism; Amino sugar and nucleotide sugar metabolism; Streptomycin biosynthesis; Lipopolysaccharide biosynthesis; O-Antigen nucleotide sugar biosynthesis; Exopolysaccharide biosynthesis; Peptidoglycan biosynthesis; Glycerolipid metabolism; Inositol phosphate metabolism; Glycerophospholipid metabolism; Pyruvate metabolism; Glyoxylate and dicarboxylate metabolism; Propanoate metabolism; One carbon pool by folate; Methane metabolism; Carbon fixation by Calvin cycle; Other carbon fixation pathways; Thiamine metabolism; Riboflavin metabolism; Vitamin B6 metabolism; Nicotinate and nicotinamide metabolism; Pantothenate and CoA biosynthesis; Biotin metabolism; Lipoic acid metabolism; Folate biosynthesis; Porphyrin metabolism; Terpenoid backbone biosynthesis; Sulfur metabolism
